Path2Models BMID000000141276: Nicotinate and nicotinamide metabolism
Organism: Pyrococcus furiosus (strain ATCC 43587 / DSM 3638 / JCM 8422 / Vc1)
14 reactions and 9 genes.
The model assigns no subsystems; reactions are grouped by the KEGG pathway of their KEGG reaction, so a group may be only a fragment of its pathway. Arrows are two-way because the pipeline did not curate directions.

1. Maleate cis-trans-isomerase (MNXR3385_i), EC 5.2.1.1
   fumarate(2-) ⇌ maleate(2-)  (intracellular)
   Genes: PF_RS06720

2. L-aspartate:oxygen oxidoreductase (MNXR55085_i), EC 1.4.3.16
   H(+) + hydrogen peroxide + Iminoaspartate ⇌ dioxygen + L-aspartate(1-)  (intracellular)
   Genes: PF_RS09980

3. L-aspartate:NADP+ oxidoreductase (deaminating) (MNXR60407_i), EC 1.4.1.21
   H(+) + H(+) + Iminoaspartate + NADPH ⇌ L-aspartate(1-) + NADP(+)  (intracellular)
   Genes: PF_RS09980

4. L-aspartate:NAD+ oxidoreductase (deaminating) (MNXR55081_i), EC 1.4.1.21
   H(+) + H(+) + NADH(2-) + Iminoaspartate ⇌ L-aspartate(1-) + NAD(+)  (intracellular)
   Genes: PF_RS09980

5. deamido-NAD+:ammonia ligase (AMP-forming) (MNXR3769_i), EC 6.3.1.5, 6.3.5.1
   H(+) + diphosphate(3-) + AMP + NAD(+) ⇌ NH4(+) + ATP + deamido-NAD(2-)  (intracellular)
   Genes: PF_RS00490

6. ATP:nicotinamide-nucleotide adenylyltransferase (MNXR3836_i), EC 2.7.7.1, 2.7.7.18
   H(+) + nicotinate beta-D-ribonucleotide + ATP ⇌ diphosphate(3-) + deamido-NAD(2-)  (intracellular)
   Genes: PF_RS02355

7. Deamido-NAD+:L-glutamine amido-ligase (AMP-forming) (MNXR33034_i), EC 6.3.1.5, 6.3.5.1
   H2O + ATP + deamido-NAD(2-) + L-glutamine zwitterion ⇌ H(+) + diphosphate(3-) + AMP + NAD(+) + L-glutamate  (intracellular)
   Genes: PF_RS00490

8. ATP:nicotinamide-nucleotide adenylyltransferase (MNXR3827_i), EC 2.7.7.1, 2.7.7.18
   H(+) + ATP + beta-nicotinamide D-ribonucleotide ⇌ diphosphate(3-) + NAD(+)  (intracellular)
   Genes: PF_RS02355

9. ATP:NAD+ 2'-phosphotransferase (MNXR3759_i), EC 2.7.1.23
   H(+) + NADP(+) + ADP ⇌ ATP + NAD(+)  (intracellular)
   Genes: PF_RS05530

10. NADPH:NAD+ oxidoreductase (MNXR3771_i), EC 1.6.1.1, 1.6.1.2
   NADPH + NAD(+) ⇌ NADH(2-) + NADP(+)  (intracellular)
   Genes: PF_RS05530

11. Nicotinate-nucleotide:pyrophosphate phosphoribosyltransferase (carboxylating) (MNXR55770_i), EC 2.4.2.19
   2 H(+) + 5-phosphoribosyl diphosphate + quinolinate(2-) ⇌ diphosphate(3-) + CO(2) + nicotinate beta-D-ribonucleotide  (intracellular)
   Genes: nadC

12. Nicotinate D-ribonucleotide:diphosphate phosphoribosyltransferase (MNXR55749_i), EC 2.4.2.11
   H(+) + nicotinate + 5-phosphoribosyl diphosphate ⇌ diphosphate(3-) + nicotinate beta-D-ribonucleotide  (intracellular)
   Genes: PF_RS09620

13. Nicotinamide amidohydrolase (MNXR3835_i), EC 3.5.1.19
   H2O + nicotinamide ⇌ NH4(+) + nicotinate  (intracellular)
   Genes: PF_RS05540

14. glycerone phosphate:iminosuccinate alkyltransferase (cyclizing) (MNXR55871_i), EC 2.5.1.72
   Iminoaspartate + glycerone phosphate ⇌ 2 H2O + quinolinate(2-) + phosphate  (intracellular)
   Genes: nadA

Genes: PF_RS06720, PF_RS09980, nadA, nadC, PF_RS02355, PF_RS00490, PF_RS09620, PF_RS05540, PF_RS05530